formaldehyde oxidation I in an organism or community that the file does not name
Subsystem of GCA_001025215.1 (dienerlab/2026_strain_course), a genome-scale metabolic model of an organism or community that the file does not name. It holds 8 reactions and 4 genes.

- D-glucose-6-phosphate <=> D-fructose-6-phosphate in the cytosol. D-glucose-6-phosphate aldose-ketose-isomerase (EC 5.3.1.9), encoded by AP012330_1_234. KEGG R00771; MetaNetX MNXR106678.
- beta-D-Glucose 6-phosphate <=> D-fructose-6-phosphate in the cytosol. beta-D-Glucose 6-phosphate ketol-isomerase (EC 5.3.1.9), encoded by AP012330_1_234.
- NADP + D-glucose-6-phosphate <=> H+ + NADPH + 6-phospho-D-glucono-1-5-lactone in the cytosol. D-glucose-6-phosphate:NADP+ 1-oxidoreductase (EC 1.1.1.49), encoded by AP012330_1_701. KEGG R00835; MetaNetX MNXR99907.
- NADP + beta-D-Glucose 6-phosphate <=> H+ + NADPH + 6-phospho-D-glucono-1-5-lactone in the cytosol. beta-D-Glucose-6-phosphate:NADP+ 1-oxoreductase (EC 1.1.1.49), encoded by AP012330_1_701. KEGG R02736; MetaNetX MNXR99903.
- NADP + 6-O-phosphonato-alpha-D-glucopyranose <=> H+ + NADPH + 6-phospho-D-glucono-1-5-lactone in the cytosol. D-glucose-6-phosphate:NADP+ 1-oxidoreductase (EC 1.1.1.49), encoded by AP012330_1_701.
- D-glucose-6-phosphate <=> beta-D-Glucose 6-phosphate in the cytosol. alpha-D-Glucose 6-phosphate ketol-isomerase (EC 5.3.1.9), encoded by AP012330_1_234.
- NAD + 6-Phospho-D-gluconate => CO2 + NADH + D-Ribulose5-phosphate in the cytosol. rxn11040 (EC 1.1.1.44), encoded by AP012330_1_198 or AP012330_1_698. KEGG R10221; MetaNetX MNXR113581.
- 6-O-phosphonato-alpha-D-glucopyranose <=> 6-O-phosphonato-beta-D-fructofuranose in the cytosol. alpha-D-Glucose 6-phosphate ketol-isomerase (EC 5.3.1.9), encoded by AP012330_1_234.